Cardiolipin Biosynthesis CL(16:0/18:1(9Z)/18:1(9Z)/18:3(9Z,12Z,15Z)) (SMP0081015, PW082031)

Organism: Arabidopsis thaliana
Category: Metabolite Pathway / Metabolic

Steps:
1. NADH + Dihydroxyacetone phosphate + Hydrogen Ion => NAD + Glycerol 3-phosphate; catalyst: Glycerol-3-phosphate dehydrogenase [NAD(+)], chloroplastic (DHAPRD)
2. Palmityl-CoA + Glycerol 3-phosphate => Coenzyme A + LPA(16:0/0:0); catalyst: glycerol-3-phosphate acyltransferase 1 (GPAT1)
3. Oleoyl-CoA + LPA(16:0/0:0) => Coenzyme A + PA(16:0/18:1(9Z)); catalyst: 1-acyl-sn-glycerol-3-phosphate acyltransferase 3 (LPAT3)
4. Transport: PA(16:0/18:1(9Z)) [Mitochondrial Outer Membrane] => PA(16:0/18:1(9Z)) [Mitochondrial Inner Membrane]
5. PA(16:0/18:1(9Z)) + Cytidine triphosphate => CDP-DG(16:0/18:1(9Z)) + Pyrophosphate; catalyst: Phosphatidate cytidylyltransferase 1 (CDS1); EC 2.7.7.41
6. CDP-DG(16:0/18:1(9Z)) + Glycerol 3-phosphate => Cytidine monophosphate + PGP(16:0/18:1(9Z)); catalyst: CDP-diacylglycerol--glycerol-3-phosphate 3-phosphatidyltransferase 1, chloroplastic (PGP1); EC 2.7.8.5
7. Water + PGP(16:0/18:1(9Z)) => PG(16:0/18:1(9Z)) + Phosphate; catalyst: Putative dual specificity protein phosphatase DSP8 (AT2G35680)
8. CDP-DG(18:1(9Z)/18:3(9Z,12Z,15Z)) + PG(16:0/18:1(9Z)) => Cytidine monophosphate + CL(16:0/18:1(9Z)/18:1(9Z)/18:3(9Z,12Z,15Z)); catalyst: Cardiolipin synthase (CMP-forming), mitochondrial (CLS)

Linked pathways:
Glycolysis via Dihydroxyacetone phosphate

Proteins:
Cardiolipin synthase (CMP-forming), mitochondrial (CLS, Q93YW7); Phosphatidate cytidylyltransferase 1 (CDS1, O04928); 1-acyl-sn-glycerol-3-phosphate acyltransferase 3 (LPAT3, Q9SYC8); Putative dual specificity protein phosphatase DSP8 (AT2G35680, Q9ZQP1); glycerol-3-phosphate acyltransferase 1 (GPAT1, Q9SHJ5); CDP-diacylglycerol--glycerol-3-phosphate 3-phosphatidyltransferase 1, chloroplastic (PGP1, O80952); Glycerol-3-phosphate dehydrogenase [NAD(+)] 1, chloroplastic (DHAPRD, Q9SCX9)

Metabolites:
CDP-DG(16:0/18:1(9Z)); CDP-DG(18:1(9Z)/18:3(9Z,12Z,15Z)); CL(16:0/18:1(9Z)/18:1(9Z)/18:3(9Z,12Z,15Z)); Coenzyme A; Cytidine monophosphate; Cytidine triphosphate; Dihydroxyacetone phosphate; Glycerol 3-phosphate; Hydrogen Ion; LPA(16:0/0:0); NAD; NADH; Oleoyl-CoA; PA(16:0/18:1(9Z)); PG(16:0/18:1(9Z)); PGP(16:0/18:1(9Z)); Palmityl-CoA; Phosphate; Pyrophosphate; Water

Description:
Cardiolipin (CL) is an important component of the inner mitochondrial membrane, and it is essential for the optimal function of numerous enzymes that are involved in mitochondrial energy metabolism (Wikipedia). Cardiolipin biosynthesis occurs mainly in the mitochondria. All membrane-localized enzymes are coloured dark green in the image. First, dihydroxyacetone phosphate (or glycerone phosphate) from glycolysis is used by the chloroplastic enzyme glycerol-3-phosphate dehydrogenase [NAD(+)] to synthesize sn-glycerol 3-phosphate. Second, the mitochondrial enzyme glycerol-3-phosphate acyltransferase esterifies an acyl-group to the sn-1 position of sn-glycerol 3-phosphate to form 1-acyl-sn-glycerol 3-phosphate (lysophosphatidic acid or LPA). Third, the enzyme 1-acyl-sn-glycerol-3-phosphate acyltransferase converts LPA into phosphatidic acid (PA or 1,2-diacyl-sn-glycerol 3-phosphate) by esterifying an acyl-group to the sn-2 position of the glycerol backbone. PA is then transferred to the inner mitochondrial membrane to continue cardiolipin synthesis. Fourth, magnesium-dependent phosphatidate cytidylyltransferase catalyzes the conversion of PA into CDP-diacylglycerol. Fifth, CDP-diacylglycerol--glycerol-3-phosphate 3-phosphatidyltransferase synthesizes phosphatidylglycerophosphate (PGP). Sixth, phosphatidylglycerophosphatase and protein-tyrosine phosphatase dephosphorylates PGP to form phosphatidylglycerol (PG). Last, cardiolipin synthase catalyzes the synthesis of cardiolipin by transferring a phosphatidyl group from a second CDP-diacylglycerol to PG. It requires a divalent metal cation cofactor.

References:
PMID 22409430, PMID 22303259, PMID 9628582, PMID 27862469, PMID 14593172, PMID 12897259, PMID 11130712, PMID 14993207, PMID 9085581, PMID 12068104, PMID 10617197